One subsystem of EMBL GEMs Bacillus thermoamylovorans 1A1, a genome-scale metabolic model of Bacillus thermoamylovorans 1A1: 4 reactions and 3 genes.
The model file names no subsystems; reactions are grouped by the subsystem or pathway that their identifiers have in BiGG, VMH, KEGG or MetaCyc, so a group may be only a fragment of its pathway.

1. Biotin synthase, EC 2.8.1.6
   Dethiobiotin + 2 Sulfur => Biotin + H+ + Hydrogen sulfide  (cytosol)
   Genes: WP_034771873.1

2. Uroporphyrinogen methyltransferase, EC 2.1.1.107
   2 S-Adenosyl-L-methionine + Uroporphyrinogen III => 2 S-Adenosyl-L-homocysteine + 2 H+ + Dihydrosirohydrochlorin  (cytosol)
   Genes: WP_034768583.1

3. Sirohydrochlorin dehydrogenase  NAD, EC 1.3.1.76
   Nicotinamide adenine dinucleotide + Dihydrosirohydrochlorin => H+ + Nicotinamide adenine dinucleotide - reduced + Sirohydrochlorin  (cytosol)

4. Sirohydrochlorin ferrochetalase, EC 4.99.1.4
   Fe2+ + Sirohydrochlorin => 2 H+ + Siroheme  (cytosol)
   Genes: WP_034768584.1

Genes: WP_034771873.1, WP_034768584.1, WP_034768583.1

Subsystem: Coenzymes and prosthetic groups